KBase model GCF_000284315.1: Reactions with no subsystem (part 1 of 2)
Organism: Leptospirillum ferrooxidans C2-3
188 reactions and 159 genes.

1. FACOAL160(ISO) (rxn05250_c0), EC 6.2.1.3
   ATP + CoA + fa6 -> PPi + AMP + fa6coa  (cytosol)
   Genes: LFE_RS08530

2. isohexadecanoyl-1-acylglycerol-3-phosphate O-acyltransferase (rxn10219_c0), EC 2.3.1.51
   fa6coa + 1-isohexadecanoyl-sn-glycerol 3-phosphate -> CoA + H+ + 1,2-diisohexadecanoyl-sn-glycerol 3-phosphate  (cytosol)
   Genes: LFE_RS05265

3. isohexadecanoyl-phosphatidate cytidylyltransferase (rxn10225_c0), EC 2.7.7.41
   CTP + 1,2-diisohexadecanoyl-sn-glycerol 3-phosphate <-> PPi + H+ + CDP-1,2-diisohexadecanoylglycerol  (cytosol)
   Genes: LFE_RS13225

4. isohexadecanoyl-CDPdiacylglycerol-serine O-phosphatidyltransferase (rxn10231_c0), EC 2.7.8.8
   L-Serine + CDP-1,2-diisohexadecanoylglycerol -> CMP + 2 H+ + Diisohexadecanoylphosphatidylserine  (cytosol)
   Genes: LFE_RS12740

5. isohexadecanoyl-phosphatidylserine decarboxylase (rxn10237_c0), EC 4.1.1.65
   2 H+ + Diisohexadecanoylphosphatidylserine <-> CO2 + Diisohexadecanoylphosphatidylethanolamine  (cytosol)
   Genes: LFE_RS12745

6. isohexadecanoyl-CDPdiacylglycerol:sn-glycerol-3-phosphate 3-phosphatidyltransferase (rxn10264_c0), EC 2.7.8.5
   Glycerol-3-phosphate + CDP-1,2-diisohexadecanoylglycerol <-> CMP + Diisohexadecanoylphosphatidylglycerophosphate  (cytosol)
   Genes: LFE_RS04335 and LFE_RS03860

7. isohexadecanoyl-Phosphatidylglycerophosphate phosphohydrolase (rxn10270_c0), EC 3.1.3.27
   H2O + Diisohexadecanoylphosphatidylglycerophosphate -> Phosphate + H+ + Diisohexadecanoylphosphatidylglycerol  (cytosol)
   Genes: LFE_RS07785

8. isohexadecanoyl-glycerol-3-phosphate O-acyltransferase (rxn10210_c0), EC 2.3.1.15
   Glycerol-3-phosphate + fa6coa -> CoA + 1-isohexadecanoyl-sn-glycerol 3-phosphate  (cytosol)
   Genes: LFE_RS09980 and LFE_RS03865

9. 14-methyl-pentadecanoyl-ACP:[acyl-carrier-protein] transferase (rxn05456_c0), EC 2.3.1.0
   CoA + 2 H+ + 14-methyl-pentadecanoyl-ACP <-> fa6coa + ACP  (cytosol)
   Genes: LFE_RS09970

10. [Acyl-carrier-protein] acetyltransferase (rxn05457_c0)
   CoA + Myristoyl-ACP <-> Myristoyl-CoA + ACP  (cytosol)
   Genes: LFE_RS09970

11. myristoyl-glycerol-3-phosphate O-acyltransferase (rxn10203_c0), EC 2.3.1.15
   Glycerol-3-phosphate + Myristoyl-CoA -> CoA + 1-tetradecanoyl-sn-glycerol 3-phosphate  (cytosol)
   Genes: LFE_RS09980 and LFE_RS03865

12. myristoyl-1-acylglycerol-3-phosphate O-acyltransferase (rxn10212_c0), EC 2.3.1.51
   H+ + Myristoyl-CoA + 1-tetradecanoyl-sn-glycerol 3-phosphate -> CoA + 1,2-ditetradecanoyl-sn-glycerol 3-phosphate  (cytosol)
   Genes: LFE_RS05265

13. stearyl-ACP:[acyl-carrier-protein] transferase (rxn05459_c0), EC 2.3.1.3
   CoA + H+ + Octodecanoyl-ACP <-> strcoa + ACP  (cytosol)
   Genes: LFE_RS09970

14. stearoyl-1-acylglycerol-3-phosphate O-acyltransferase (rxn10213_c0), EC 2.3.1.51
   H+ + strcoa + 1-octadecanoyl-sn-glycerol 3-phosphate -> CoA + 1,2-dioctadecanoyl-sn-glycerol 3-phosphate  (cytosol)
   Genes: LFE_RS05265

15. 13-methyl-tetra-decanoyl-ACP:[acyl-carrier-protein] transferase (rxn05453_c0), EC 2.3.1.0
   CoA + 2 H+ + 13-methyl-tetra-decanoyl-ACP <-> fa3coa + ACP  (cytosol)
   Genes: LFE_RS09970

16. isopentadecanoyl-glycerol-3-phosphate O-acyltransferase (rxn10208_c0), EC 2.3.1.15
   Glycerol-3-phosphate + fa3coa -> CoA + 1-isopentadecanoyl-sn-glycerol 3-phosphate  (cytosol)
   Genes: LFE_RS09980 and LFE_RS03865

17. isopentadecanoyl-1-acylglycerol-3-phosphate O-acyltransferase (rxn10217_c0), EC 2.3.1.51
   fa3coa + 1-isopentadecanoyl-sn-glycerol 3-phosphate -> CoA + H+ + 1,2-diisopentadecanoyl-sn-glycerol 3-phosphate  (cytosol)
   Genes: LFE_RS05265

18. isopentadecanoyl-phosphatidate cytidylyltransferase (rxn10223_c0), EC 2.7.7.41
   CTP + 1,2-diisopentadecanoyl-sn-glycerol 3-phosphate <-> PPi + H+ + CDP-1,2-diisopentadecanoylglycerol  (cytosol)
   Genes: LFE_RS13225

19. isopentadecanoyl-CDPdiacylglycerol:sn-glycerol-3-phosphate 3-phosphatidyltransferase (rxn10262_c0), EC 2.7.8.5
   Glycerol-3-phosphate + CDP-1,2-diisopentadecanoylglycerol <-> CMP + Diisopentadecanoylphosphatidylglycerophosphate  (cytosol)
   Genes: LFE_RS04335 and LFE_RS03860

20. isopentadecanoyl-Phosphatidylglycerophosphate phosphohydrolase (rxn10268_c0), EC 3.1.3.27
   H2O + Diisopentadecanoylphosphatidylglycerophosphate -> Phosphate + H+ + Diisopentadecanoylphosphatidylglycerol  (cytosol)
   Genes: LFE_RS07785

21. isopentadecanoyl-CDPdiacylglycerol-serine O-phosphatidyltransferase (rxn10229_c0), EC 2.7.8.8
   L-Serine + CDP-1,2-diisopentadecanoylglycerol -> CMP + 2 H+ + Diisopentadecanoylphosphatidylserine  (cytosol)
   Genes: LFE_RS12740

22. isopentadecanoyl-phosphatidylserine decarboxylase (rxn10235_c0), EC 4.1.1.65
   2 H+ + Diisopentadecanoylphosphatidylserine <-> CO2 + Diisopentadecanoylphosphatidylethanolamine  (cytosol)
   Genes: LFE_RS12745

23. 2-methylbutanoyl-CoA:[acyl-carrier-protein] transferase (rxn05358_c0), EC 2.3.1.0
   2-Methylbutyryl-CoA + ACP <-> CoA + H+ + 2-methylbutyryl-ACP  (cytosol)
   Genes: LFE_RS09970

24. 4-methyl-3-oxo-hexanoyl-ACP:malonyl-[acyl-carrier-protein] C-acyltransferase (decarboxylating) (rxn05359_c0), EC 2.3.1.0
   Malonyl-acyl-carrierprotein- + 2-methylbutyryl-ACP -> CO2 + ACP + 4-methyl-3-oxo-hexanoyl-ACP  (cytosol)
   Genes: LFE_RS09955 and LFE_RS09975 and LFE_RS00175

25. 2-methylpropionyl-CoA:[acyl-carrier-protein] transferase (rxn05408_c0), EC 2.3.1.0
   Isobutyryl-CoA + ACP <-> CoA + H+ + isobutyryl-ACP  (cytosol)
   Genes: LFE_RS09970

26. 2-methylpropionyl-ACP:malonyl-[acyl-carrier-protein] C-acyltransferase (decarboxylating) (rxn05409_c0), EC 2.3.1.0
   Malonyl-acyl-carrierprotein- + isobutyryl-ACP -> CO2 + ACP + 4-methyl-3-oxo-pentanoyl-ACP  (cytosol)
   Genes: LFE_RS09955 and LFE_RS09975 and LFE_RS00175

27. 14-methyl-hexa-decanoyl-ACP:[acyl-carrier-protein] transferase (rxn05452_c0), EC 2.3.1.0
   CoA + 2 H+ + 14-methyl-hexa-decanoyl-ACP <-> fa12coa + ACP  (cytosol)
   Genes: LFE_RS09970

28. anteisoheptadecanoyl-1-acylglycerol-3-phosphate O-acyltransferase (rxn10215_c0), EC 2.3.1.51
   fa12coa + 1-anteisoheptadecanoyl-sn-glycerol 3-phosphate -> CoA + H+ + 1,2-dianteisoheptadecanoyl-sn-glycerol 3-phosphate  (cytosol)
   Genes: LFE_RS05265

29. anteisoheptadecanoyl-phosphatidate cytidylyltransferase (rxn10221_c0), EC 2.7.7.41
   CTP + 1,2-dianteisoheptadecanoyl-sn-glycerol 3-phosphate <-> PPi + H+ + CDP-1,2-dianteisoheptadecanoylglycerol  (cytosol)
   Genes: LFE_RS13225

30. anteisoheptadecanoyl-CDPdiacylglycerol-serine O-phosphatidyltransferase (rxn10227_c0), EC 2.7.8.8
   L-Serine + CDP-1,2-dianteisoheptadecanoylglycerol -> CMP + 2 H+ + Dianteisoheptadecanoylphosphatidylserine  (cytosol)
   Genes: LFE_RS12740

31. anteisoheptadecanoyl-phosphatidylserine decarboxylase (rxn10233_c0), EC 4.1.1.65
   2 H+ + Dianteisoheptadecanoylphosphatidylserine <-> CO2 + Dianteisoheptadecanoylphosphatidylethanolamine  (cytosol)
   Genes: LFE_RS12745

32. GramNegativeBiomass auto biomass (bio1_biomass)
   35.5403 H2O + 40.1102 ATP + 0.00309647 NAD + 0.00309647 NADP + 0.00309647 CoA + 0.00309647 FAD + 0.00309647 Pyridoxal phosphate + 0.00309647 S-Adenosyl-L-methionine + 0.219088 L-Glutamate + 0.00309647 Heme + 0.00309647 Mn2+ + 0.50987 Glycine + 0.00309647 Zn2+ + 0.427934 L-Alanine + 0.135407 GTP + 0.285438 L-Lysine + 0.200831 L-Aspartate + 0.00309647 GSH + 0.00309647 Sulfate + 0.246697 L-Arginine + 0.0841036 CTP + 0.219088 L-Glutamine + 0.179456 L-Serine + 0.00309647 TPP + 0.00309647 Cu2+ + 0.127801 L-Methionine + 0.0908319 UTP + 0.00309647 Ca2+ + 0.0472019 L-Tryptophan + 0.154519 L-Phenylalanine + 0.120677 L-Tyrosine + 0.0761465 L-Cysteine + 0.00309647 Tetrahydrofolate + 0.00309647 Cl- + 0.375389 L-Leucine + 0.0160207 dATP + 0.00309647 Putrescine + 0.0792636 L-Histidine + 0.184355 L-Proline + 0.200831 L-Asparagine + 0.00309647 Co2+ + 0.352233 L-Valine + 0.211073 L-Threonine + 0.00309647 Calomide + 0.00309647 10-Formyltetrahydrofolate + 0.00309647 K+ + 0.00309647 Riboflavin + 0.0160207 dGTP + 0.00309647 Mg + 0.00309647 Spermidine + 0.241799 L-Isoleucine + 0.00309647 5-Methyltetrahydrofolate + 0.0160207 dCTP + 0.0160207 TTP + 0.00309647 Siroheme + 0.0250106 Bactoprenyl diphosphate + 0.00309647 Fe2+ + 0.00309647 fe3 + 0.00309647 ACP + 0.00309647 2-Demethylmenaquinone 8 + 0.0250106 core oligosaccharide lipid A + 0.00309647 Menaquinone 8 + 0.010648 phosphatidylethanolamine dioctadecanoyl + 0.010648 Phosphatidylglycerol dioctadecanoyl + 0.00309647 Ubiquinone-8 + 0.0250106 Peptidoglycan polymer (n subunits) + 0.010648 Diisoheptadecanoylphosphatidylethanolamine + 0.010648 Dianteisoheptadecanoylphosphatidylethanolamine + 0.010648 Diisoheptadecanoylphosphatidylglycerol + 0.010648 Dianteisoheptadecanoylphosphatidylglycerol + 0.010648 Stearoylcardiolipin (B. subtilis) + 0.010648 Isoheptadecanoylcardiolipin (B. subtilis) + 0.010648 Anteisoheptadecanoylcardiolipin (B. subtilis) + Protein biosynthesis + DNA replication + RNA transcription -> 40 ADP + 39.9969 Phosphate + 0.484601 PPi + 40 H+ + 0.00309647 Dimethylbenzimidazole + 0.00309647 Cobinamide + Biomass + 0.00309647 apo-ACP + 0.0250106 Peptidoglycan polymer (n-1 subunits)  (cytosol)

33. Peptidoglycan subunit synthesis (rxn10199_c0)
   Undecaprenyl-diphospho-N-acetylmuramoyl--N-acetylglucosamine-L-ala-D-glu-meso-2-6-diaminopimeloyl-D-ala-D-ala + Peptidoglycan polymer (n-1 subunits) <-> Bactoprenyl diphosphate + Peptidoglycan polymer (n subunits)  (cytosol)
   Genes: LFE_RS10630 and LFE_RS00240

34. anteisoheptadecanoyl-CDPdiacylglycerol:sn-glycerol-3-phosphate 3-phosphatidyltransferase (rxn10260_c0), EC 2.7.8.5
   Glycerol-3-phosphate + CDP-1,2-dianteisoheptadecanoylglycerol <-> CMP + Dianteisoheptadecanoylphosphatidylglycerophosphate  (cytosol)
   Genes: LFE_RS04335 and LFE_RS03860

35. anteisoheptadecanoyl-Phosphatidylglycerophosphate phosphohydrolase (rxn10266_c0), EC 3.1.3.27
   H2O + Dianteisoheptadecanoylphosphatidylglycerophosphate -> Phosphate + H+ + Dianteisoheptadecanoylphosphatidylglycerol  (cytosol)
   Genes: LFE_RS07785

36. anteisoheptadecanoyl-cardiolipin synthase (rxn10338_c0)
   2 Dianteisoheptadecanoylphosphatidylglycerol -> Glycerol + Anteisoheptadecanoylcardiolipin (B. subtilis)  (cytosol)

37. anteisoheptadecanoyl-glycerol-3-phosphate O-acyltransferase (rxn10206_c0), EC 2.3.1.15
   Glycerol-3-phosphate + fa12coa -> CoA + 1-anteisoheptadecanoyl-sn-glycerol 3-phosphate  (cytosol)
   Genes: LFE_RS09980 and LFE_RS03865

38. 12-methyl-tetra-decanoyl-ACP:[acyl-carrier-protein] transferase (rxn05451_c0), EC 2.3.1.0
   CoA + 2 H+ + 12-methyl-tetra-decanoyl-ACP <-> fa4coa + ACP  (cytosol)
   Genes: LFE_RS09970

39. anteisopentadecanoyl-glycerol-3-phosphate O-acyltransferase (rxn10209_c0), EC 2.3.1.15
   Glycerol-3-phosphate + fa4coa -> CoA + 1-anteisopentadecanoyl-sn-glycerol 3-phosphate  (cytosol)
   Genes: LFE_RS09980 and LFE_RS03865

40. anteisopentadecanoyl-1-acylglycerol-3-phosphate O-acyltransferase (rxn10218_c0), EC 2.3.1.51
   fa4coa + 1-anteisopentadecanoyl-sn-glycerol 3-phosphate -> CoA + H+ + 1,2-dianteisopentadecanoyl-sn-glycerol 3-phosphate  (cytosol)
   Genes: LFE_RS05265

41. anteisopentadecanoyl-phosphatidate cytidylyltransferase (rxn10224_c0), EC 2.7.7.41
   CTP + 1,2-dianteisopentadecanoyl-sn-glycerol 3-phosphate <-> PPi + H+ + CDP-1,2-dianteisopentadecanoylglycerol  (cytosol)
   Genes: LFE_RS13225

42. anteisopentadecanoyl-CDPdiacylglycerol-serine O-phosphatidyltransferase (rxn10230_c0), EC 2.7.8.8
   L-Serine + CDP-1,2-dianteisopentadecanoylglycerol -> CMP + 2 H+ + Dianteisopentadecanoylphosphatidylserine  (cytosol)
   Genes: LFE_RS12740

43. anteisopentadecanoyl-phosphatidylserine decarboxylase (rxn10236_c0), EC 4.1.1.65
   2 H+ + Dianteisopentadecanoylphosphatidylserine <-> CO2 + Dianteisopentadecanoylphosphatidylethanolamine  (cytosol)
   Genes: LFE_RS12745

44. anteisopentadecanoyl-CDPdiacylglycerol:sn-glycerol-3-phosphate 3-phosphatidyltransferase (rxn10263_c0), EC 2.7.8.5
   Glycerol-3-phosphate + CDP-1,2-dianteisopentadecanoylglycerol <-> CMP + Dianteisopentadecanoylphosphatidylglycerophosphate  (cytosol)
   Genes: LFE_RS04335 and LFE_RS03860

45. anteisopentadecanoyl-Phosphatidylglycerophosphate phosphohydrolase (rxn10269_c0), EC 3.1.3.27
   H2O + Dianteisopentadecanoylphosphatidylglycerophosphate -> Phosphate + H+ + Dianteisopentadecanoylphosphatidylglycerol  (cytosol)
   Genes: LFE_RS07785

46. 12-methyl-tridecanoyl-ACP:[acyl-carrier-protein] transferase (rxn05455_c0), EC 2.3.1.0
   CoA + 2 H+ + 12-methyl-tridecanoyl-ACP <-> fa1coa + ACP  (cytosol)
   Genes: LFE_RS09970

47. isotetradecanoyl-1-acylglycerol-3-phosphate O-acyltransferase (rxn10216_c0), EC 2.3.1.51
   fa1coa + 1-isotetradecanoyl-sn-glycerol 3-phosphate -> CoA + H+ + 1,2-diisotetradecanoyl-sn-glycerol 3-phosphate  (cytosol)
   Genes: LFE_RS05265

48. isotetradecanoyl-phosphatidate cytidylyltransferase (rxn10222_c0), EC 2.7.7.41
   CTP + 1,2-diisotetradecanoyl-sn-glycerol 3-phosphate <-> PPi + H+ + CDP-1,2-diisotetradecanoylglycerol  (cytosol)
   Genes: LFE_RS13225

49. isotetradecanoyl-CDPdiacylglycerol-serine O-phosphatidyltransferase (rxn10228_c0), EC 2.7.8.8
   L-Serine + CDP-1,2-diisotetradecanoylglycerol -> CMP + 2 H+ + Diisotetradecanoylphosphatidylserine  (cytosol)
   Genes: LFE_RS12740

50. isotetradecanoyl-phosphatidylserine decarboxylase (rxn10234_c0), EC 4.1.1.65
   2 H+ + Diisotetradecanoylphosphatidylserine <-> CO2 + Diisotetradecanoylphosphatidylethanolamine  (cytosol)
   Genes: LFE_RS12745

51. isotetradecanoyl-CDPdiacylglycerol:sn-glycerol-3-phosphate 3-phosphatidyltransferase (rxn10261_c0), EC 2.7.8.5
   Glycerol-3-phosphate + CDP-1,2-diisotetradecanoylglycerol <-> CMP + Diisotetradecanoylphosphatidylglycerophosphate  (cytosol)
   Genes: LFE_RS04335 and LFE_RS03860

52. isotetradecanoyl-Phosphatidylglycerophosphate phosphohydrolase (rxn10267_c0), EC 3.1.3.27
   H2O + Diisotetradecanoylphosphatidylglycerophosphate -> Phosphate + H+ + Diisotetradecanoylphosphatidylglycerol  (cytosol)
   Genes: LFE_RS07785

53. isotetradecanoyl-glycerol-3-phosphate O-acyltransferase (rxn10207_c0), EC 2.3.1.15
   Glycerol-3-phosphate + fa1coa -> CoA + 1-isotetradecanoyl-sn-glycerol 3-phosphate  (cytosol)
   Genes: LFE_RS09980 and LFE_RS03865

54. 15-methyl-hexa-decanoyl-ACP:[acyl-carrier-protein] transferase (rxn05454_c0), EC 2.3.1.0
   CoA + 2 H+ + 15-methyl-hexa-decanoyl-ACP <-> fa11coa + ACP  (cytosol)
   Genes: LFE_RS09970

55. isoheptadecanoyl-glycerol-3-phosphate O-acyltransferase (rxn10205_c0), EC 2.3.1.15
   Glycerol-3-phosphate + fa11coa -> CoA + 1-isoheptadecanoyl-sn-glycerol 3-phosphate  (cytosol)
   Genes: LFE_RS09980 and LFE_RS03865

56. isoheptadecanoyl-1-acylglycerol-3-phosphate O-acyltransferase (rxn10214_c0), EC 2.3.1.51
   fa11coa + 1-isoheptadecanoyl-sn-glycerol 3-phosphate -> CoA + H+ + 1,2-diisoheptadecanoyl-sn-glycerol 3-phosphate  (cytosol)
   Genes: LFE_RS05265

57. isoheptadecanoyl-phosphatidate cytidylyltransferase (rxn10220_c0), EC 2.7.7.41
   CTP + 1,2-diisoheptadecanoyl-sn-glycerol 3-phosphate <-> PPi + H+ + CDP-1,2-diisoheptadecanoylglycerol  (cytosol)
   Genes: LFE_RS13225

58. isoheptadecanoyl-CDPdiacylglycerol-serine O-phosphatidyltransferase (rxn10226_c0), EC 2.7.8.8
   L-Serine + CDP-1,2-diisoheptadecanoylglycerol -> CMP + 2 H+ + Diisoheptadecanoylphosphatidylserine  (cytosol)
   Genes: LFE_RS12740

59. isoheptadecanoyl-phosphatidylserine decarboxylase (rxn10232_c0), EC 4.1.1.65
   2 H+ + Diisoheptadecanoylphosphatidylserine <-> CO2 + Diisoheptadecanoylphosphatidylethanolamine  (cytosol)
   Genes: LFE_RS12745

60. isoheptadecanoyl-CDPdiacylglycerol:sn-glycerol-3-phosphate 3-phosphatidyltransferase (rxn10259_c0), EC 2.7.8.5
   Glycerol-3-phosphate + CDP-1,2-diisoheptadecanoylglycerol <-> CMP + Diisoheptadecanoylphosphatidylglycerophosphate  (cytosol)
   Genes: LFE_RS04335 and LFE_RS03860

61. isoheptadecanoyl-Phosphatidylglycerophosphate phosphohydrolase (rxn10265_c0), EC 3.1.3.27
   H2O + Diisoheptadecanoylphosphatidylglycerophosphate -> Phosphate + H+ + Diisoheptadecanoylphosphatidylglycerol  (cytosol)
   Genes: LFE_RS07785

62. isoheptadecanoyl-cardiolipin synthase (rxn10337_c0)
   2 Diisoheptadecanoylphosphatidylglycerol -> Glycerol + Isoheptadecanoylcardiolipin (B. subtilis)  (cytosol)

63. 3-methylbutanoyl-CoA:[acyl-carrier-protein] transferase (rxn05383_c0), EC 2.3.1.0
   Isovaleryl-CoA + ACP <-> CoA + H+ + isovaleryl-ACP  (cytosol)
   Genes: LFE_RS09970

64. 3-methylbutanoyl-ACP:malonyl-[acyl-carrier-protein] C-acyltransferase (decarboxylating) (rxn05384_c0), EC 2.3.1.0
   Malonyl-acyl-carrierprotein- + isovaleryl-ACP -> CO2 + ACP + 5-methyl-3-oxo-hexanoyl-ACP  (cytosol)
   Genes: LFE_RS09955 and LFE_RS09975 and LFE_RS00175

65. 5-methyl-3-oxo-hexanoyl-ACP:NADP+ oxidoreductase (rxn05385_c0), EC 1.1.1.0
   NADPH + H+ + 5-methyl-3-oxo-hexanoyl-ACP <-> NADP + 5-methyl-3-hydroxy-hexanoyl-ACP  (cytosol)
   Genes: LFE_RS09965

66. 5-methyl-3-hydroxy-hexanoyl-ACP hydro-lyase (rxn05386_c0), EC 4.2.1.0
   5-methyl-3-hydroxy-hexanoyl-ACP -> H2O + 5-methyl-trans-hex-2-enoyl-ACP  (cytosol)

67. 5-methyl-trans-hex-2-enoyl-ACP:NAD+ oxidoreductase (A-specific) (rxn05439_c0), EC 1.3.1.0
   NADH + H+ + 5-methyl-trans-hex-2-enoyl-ACP -> NAD + 5-methyl-hexanoyl-ACP  (cytosol)
   Genes: LFE_RS08030

68. 5-methyl-hexanoyl-ACP:malonyl-[acyl-carrier-protein] C-acyltransferase (decarboxylating) (rxn05388_c0), EC 2.3.1.0
   Malonyl-acyl-carrierprotein- + 5-methyl-hexanoyl-ACP -> CO2 + ACP + 7-methyl-3-oxo-octanoyl-ACP  (cytosol)
   Genes: LFE_RS09955 and LFE_RS09975 and LFE_RS00175

69. 7-methyl-3-oxo-octanoyl-ACP:NADP+ oxidoreductase (rxn05389_c0), EC 1.1.1.0
   NADPH + H+ + 7-methyl-3-oxo-octanoyl-ACP <-> NADP + 7-methyl-3-hydroxy-octanoyl-ACP  (cytosol)
   Genes: LFE_RS09965

70. 7-methyl-3-hydroxy-octanoyl-ACP hydro-lyase (rxn05390_c0), EC 4.2.1.0
   7-methyl-3-hydroxy-octanoyl-ACP -> H2O + 7-methyl-trans-oct-2-enoyl-ACP  (cytosol)

71. 7-methyl-trans-oct-2-enoyl-ACP:NAD+ oxidoreductase (A-specific) (rxn05440_c0), EC 1.3.1.0
   NADH + H+ + 7-methyl-trans-oct-2-enoyl-ACP -> NAD + 7-methyl-octanoyl-ACP  (cytosol)
   Genes: LFE_RS08030

72. 7-methyl-octanoyl-ACP:malonyl-[acyl-carrier-protein] C-acyltransferase (decarboxylating) (rxn05392_c0), EC 2.3.1.0
   Malonyl-acyl-carrierprotein- + 7-methyl-octanoyl-ACP -> CO2 + ACP + 9-methyl-3-oxo-decanoyl-ACP  (cytosol)
   Genes: LFE_RS09955 and LFE_RS09975 and LFE_RS00175

73. 9-methyl-3-oxo-decanoyl-ACP:NADP+ oxidoreductase (rxn05393_c0), EC 1.1.1.0
   NADPH + H+ + 9-methyl-3-oxo-decanoyl-ACP <-> NADP + 9-methyl-3-hydroxy-decanoyl-ACP  (cytosol)
   Genes: LFE_RS09965

74. 9-methyl-3-hydroxy-decanoyl-ACP hydro-lyase (rxn05394_c0), EC 4.2.1.0
   9-methyl-3-hydroxy-decanoyl-ACP -> H2O + 9-methyl-trans-dec-2-enoyl-ACP  (cytosol)

75. 9-methyl-trans-dec-2-enoyl-ACP:NAD+ oxidoreductase (A-specific) (rxn05441_c0), EC 1.3.1.0
   NADH + H+ + 9-methyl-trans-dec-2-enoyl-ACP -> NAD + 9-methyl-decanoyl-ACP  (cytosol)
   Genes: LFE_RS08030

76. 9-methyl-decanoyl-ACP:malonyl-[acyl-carrier-protein] C-acyltransferase (decarboxylating) (rxn05396_c0), EC 2.3.1.0
   Malonyl-acyl-carrierprotein- + 9-methyl-decanoyl-ACP -> CO2 + ACP + 11-methyl-3-oxo-dodecanoyl-ACP  (cytosol)
   Genes: LFE_RS09955 and LFE_RS09975 and LFE_RS00175

77. 11-methyl-3-oxo-dodecanoyl-ACP:NADP+ oxidoreductase (rxn05397_c0), EC 1.1.1.0
   NADPH + H+ + 11-methyl-3-oxo-dodecanoyl-ACP <-> NADP + 11-methyl-3-hydroxy-dodecanoyl-ACP  (cytosol)
   Genes: LFE_RS09965

78. 11-methyl-3-hydroxy-dodecanoyl-ACP hydro-lyase (rxn05398_c0), EC 4.2.1.0
   11-methyl-3-hydroxy-dodecanoyl-ACP -> H2O + 11-methyl-trans-dodec-2-enoyl-ACP  (cytosol)

79. 11-methyl-trans-dodec-2-enoyl-ACP:NAD+ oxidoreductase (A-specific) (rxn05442_c0), EC 1.3.1.0
   NADH + H+ + 11-methyl-trans-dodec-2-enoyl-ACP -> NAD + 11-methyl-dodecanoyl-ACP  (cytosol)
   Genes: LFE_RS08030

80. 11-methyl-dodecanoyl-ACP:malonyl-[acyl-carrier-protein] C-acyltransferase (decarboxylating) (rxn05400_c0), EC 2.3.1.0
   Malonyl-acyl-carrierprotein- + 11-methyl-dodecanoyl-ACP -> CO2 + ACP + 13-methyl-3-oxo-tetra-decanoyl-ACP  (cytosol)
   Genes: LFE_RS09955 and LFE_RS09975 and LFE_RS00175

81. 13-methyl-3-oxo-tetra-decanoyl-ACP:NADP+ oxidoreductase (rxn05401_c0), EC 1.1.1.0
   NADPH + H+ + 13-methyl-3-oxo-tetra-decanoyl-ACP <-> NADP + 13-methyl-3-hydroxy-tetra-decanoyl-ACP  (cytosol)
   Genes: LFE_RS09965

82. 13-methyl-3-hydroxy-tetra-decanoyl-ACP hydro-lyase (rxn05402_c0), EC 4.2.1.0
   13-methyl-3-hydroxy-tetra-decanoyl-ACP -> H2O + 13-methyl-trans-tetra-dec-2-enoyl-ACP  (cytosol)

83. 13-methyl-trans-tetra-dec-2-enoyl-ACP:NAD+ oxidoreductase (A-specific) (rxn05443_c0), EC 1.3.1.0
   NADH + H+ + 13-methyl-trans-tetra-dec-2-enoyl-ACP -> NAD + 13-methyl-tetra-decanoyl-ACP  (cytosol)
   Genes: LFE_RS08030

84. 13-methyl-tetra-decanoyl-ACP:malonyl-[acyl-carrier-protein] C-acyltransferase (decarboxylating) (rxn05404_c0), EC 2.3.1.0
   Malonyl-acyl-carrierprotein- + 13-methyl-tetra-decanoyl-ACP -> CO2 + ACP + 15-methyl-3-oxo-hexa-decanoyl-ACP  (cytosol)
   Genes: LFE_RS09955 and LFE_RS09975 and LFE_RS00175

85. 15-methyl-3-oxo-hexa-decanoyl-ACP:NADP+ oxidoreductase (rxn05405_c0), EC 1.1.1.0
   NADPH + H+ + 15-methyl-3-oxo-hexa-decanoyl-ACP <-> NADP + 15-methyl-3-hydroxy-hexa-decanoyl-ACP  (cytosol)
   Genes: LFE_RS09965

86. 15-methyl-3-hydroxy-hexa-decanoyl-ACP hydro-lyase (rxn05406_c0), EC 4.2.1.0
   15-methyl-3-hydroxy-hexa-decanoyl-ACP -> H2O + 15-methyl-trans-hexa-dec-2-enoyl-ACP  (cytosol)